Fatty Acid Biosynthesis in Yarrowia lipolytica
Subsystem of Genome-scale model of Yarrowia lipolytica W29 (yhong075-sketch/iyali26_gem), a genome-scale metabolic model of Yarrowia lipolytica. It holds 16 reactions and 6 genes.

reaction | equation | compartment | EC | gene rule | PMID
fatty acyl ACP hydrolase | H2O + Octanoyl_ACP -> octanoate + ACP | cytoplasm | 1.1.1.100, 1.3.1.9, 2.3.1.38, 2.3.1.39, 2.3.1.41, 2.3.1.86, 3.1.2.14, 4.2.1.59 | COBRAProtein878 and YALI1_B25427g | -
fatty acyl ACP synthase n C100ACP mitochondrial | 2 H+_p+1 + 2 NADPH + carboxyacetyl-ACP + octanoyl-ACP -> H2O + CO2 + 2 NADP(+)_C21H28N7O17P3 + ACP1 + Decanoyl_ACP | mitochondria | - | YALI1_D18037g and YALI1_D32594g and YALI1_F38317g and YALI1_C27933g | -
fatty acyl ACP synthase n C120ACP mitochondrial | 2 H+_p+1 + 2 NADPH + carboxyacetyl-ACP + Decanoyl_ACP -> H2O + CO2 + 2 NADP(+)_C21H28N7O17P3 + ACP1 + Dodecanoyl_ACP | mitochondria | - | YALI1_D18037g and YALI1_D32594g and YALI1_F38317g and YALI1_C27933g | -
fatty acyl ACP synthase n C140ACP mitochondrial | 2 H+_p+1 + 2 NADPH + carboxyacetyl-ACP + Dodecanoyl_ACP -> H2O + CO2 + 2 NADP(+)_C21H28N7O17P3 + ACP1 + Myristoyl_ACP | mitochondria | - | YALI1_D18037g and YALI1_D32594g and YALI1_F38317g and YALI1_C27933g | -
fatty acyl ACP synthase n C160ACP mitochondrial | 2 H+_p+1 + 2 NADPH + carboxyacetyl-ACP + Myristoyl_ACP -> H2O + CO2 + 2 NADP(+)_C21H28N7O17P3 + ACP1 + Palmitoyl_ACP | mitochondria | - | YALI1_D18037g and YALI1_D32594g and YALI1_F38317g and YALI1_C27933g | -
fatty acyl ACP synthase n C161ACP mitochondrial | 3 H+_p+1 + oxygen + 3 NADPH + carboxyacetyl-ACP + Myristoyl_ACP -> 3 H2O + CO2 + 3 NADP(+)_C21H28N7O17P3 + ACP1 + cis hexadec 9 enoyl acyl carrier protein n C161 | mitochondria | - | YALI1_D18037g and YALI1_D32594g and YALI1_F38317g and YALI1_C27933g | -
fatty acyl ACP synthase n C141ACP mitochondrial | 3 H+_p+1 + oxygen + 3 NADPH + carboxyacetyl-ACP + Dodecanoyl_ACP -> 3 H2O + CO2 + 3 NADP(+)_C21H28N7O17P3 + ACP1 + cis tetradec 7 enoyl acyl carrier protein n C141 | mitochondria | - | YALI1_D18037g and YALI1_D32594g and YALI1_F38317g and YALI1_C27933g | -
fatty acyl ACP hydrolase | H2O + Decanoyl_ACP -> decanoate + ACP | cytoplasm | 1.1.1.100, 1.3.1.9, 2.3.1.38, 2.3.1.39, 2.3.1.41, 2.3.1.86, 3.1.2.14, 4.2.1.59 | COBRAProtein878 and YALI1_B25427g | -
fatty acyl ACP hydrolase | H2O + Dodecanoyl_ACP -> laurate + ACP | cytoplasm | 1.1.1.100, 1.3.1.9, 2.3.1.38, 2.3.1.39, 2.3.1.41, 2.3.1.86, 3.1.2.14, 4.2.1.59 | COBRAProtein878 and YALI1_B25427g | -
fatty acyl ACP hydrolase | H2O + Myristoyl_ACP -> myristate + ACP | cytoplasm | 1.1.1.100, 1.3.1.9, 2.3.1.38, 2.3.1.39, 2.3.1.41, 2.3.1.86, 3.1.2.14, 4.2.1.59 | COBRAProtein878 and YALI1_B25427g | -
fatty acyl ACP hydrolase | H2O + cis tetradec 7 enoyl acyl carrier protein n C141 -> ACP + myristoleate | cytoplasm | 1.1.1.100, 1.3.1.9, 2.3.1.38, 2.3.1.39, 2.3.1.41, 2.3.1.86, 3.1.2.14, 4.2.1.59 | COBRAProtein878 and YALI1_B25427g | -
fatty acyl ACP hydrolase | H2O + Palmitoyl_ACP -> palmitate + ACP | cytoplasm | 1.1.1.100, 1.3.1.9, 2.3.1.38, 2.3.1.39, 2.3.1.41, 2.3.1.86, 3.1.2.14, 4.2.1.59 | COBRAProtein878 and YALI1_B25427g | -
fatty acyl ACP hydrolase | H2O + cis hexadec 9 enoyl acyl carrier protein n C161 -> palmitoleate + ACP | cytoplasm | 1.1.1.100, 1.3.1.9, 2.3.1.38, 2.3.1.39, 2.3.1.41, 2.3.1.86, 3.1.2.14, 4.2.1.59 | COBRAProtein878 and YALI1_B25427g | -
fatty acyl ACP hydrolase | H2O + Octadecanoyl_ACP -> stearate + ACP | cytoplasm | 1.1.1.100, 1.3.1.9, 2.3.1.38, 2.3.1.39, 2.3.1.41, 2.3.1.86, 3.1.2.14, 4.2.1.59 | COBRAProtein878 and YALI1_B25427g | -
fatty acyl ACP hydrolase | H2O + cis octadec 11 enoyl acyl carrier protein -> oleate + ACP | cytoplasm | 1.1.1.100, 1.3.1.9, 2.3.1.38, 2.3.1.39, 2.3.1.41, 2.3.1.86, 3.1.2.14, 4.2.1.59 | COBRAProtein878 and YALI1_B25427g | -
fatty acyl ACP hydrolase | H2O + Octadecynoyl_ACP -> ACP + octadecadienoate | cytoplasm | 1.1.1.100, 1.3.1.9, 2.3.1.38, 2.3.1.39, 2.3.1.41, 2.3.1.86, 3.1.2.14, 4.2.1.59 | COBRAProtein878 and YALI1_B25427g | -